Gut microbiome atlas model msp_0025: Propanoate metabolism
Organism: Akkermansia muciniphila (metagenomic species pangenome msp_0025)
7 reactions.
The model file names no subsystems; reactions are grouped by the subsystem or pathway that their identifiers have in BiGG, VMH, KEGG or MetaCyc, so a group may be only a fragment of its pathway.

reaction | equation | compartment | EC | gene rule | PMID
(2S,3R)-3-Hydroxybutane-1,2,3-tricarboxylate pyruvate-lyase | Methylisocitrate → Pyruvate + Succinate | cytosol | 4.1.3.30 | - | -
Malonyl-CoA:pyruvate carboxyltransferase | Pyruvate + Malonyl-CoA ⇌ Acetyl-CoA + Oxaloacetate | cytosol | 2.1.3.1 | - | -
Propane-1,2-diol:NAD+ oxidoreductase | NADH + H+ + L-Lactaldehyde → NAD + 1,2-Propanediol | cytosol | 1.1.1.77 | - | -
aldose reductase (methylglyoxal) | NADPH + H+ + 2-Oxopropanal → NADP + Acetol | cytosol | 1.1.1.- | - | -
Acetyl-CoA:formate C-acetyltransferase | CoA + 2-Oxobutyrate → Formate + Propionyl-CoA | cytosol | 2.3.1.54 | - | -
acetyl-CoA:phosphate acetyltransferase | Phosphate + H+ + Propionyl-CoA ⇌ CoA + Propionyl phosphate | cytosol | 2.3.1.8 | - | -
2-oxobutanoate:ferredoxin 2-oxidoreductase (CoA-propanoylating) | CoA + 2-Oxobutyrate + 2 Oxidizedferredoxin ⇌ CO2 + 2 H+ + Propionyl-CoA + 2 Reducedferredoxin | cytosol | 1.2.7.1, 1.2.7.2 | - | -